AGORA2 Streptococcus agalactiae FSL S3 268: genome-scale metabolic model of Streptococcus agalactiae FSL S3 268 (version 2.01)
AGORA2 reconstructs the metabolism of human-associated microbes: drafts from KBase/ModelSEED refined with the DEMETER pipeline (Heinken et al. 2023, PMID 36658342).

The model has 2189 reactions, 1972 metabolites and 882 genes. Metabolites by compartment: cytosol 1511, extracellular space 461.

Subsystems (reactions, genes):
- Exchange/demand reaction: 475, 121
- Transport, extracellular: 467, 131
- Drug metabolism: 171, 2
- Glycerophospholipid metabolism: 134, 42
- Fatty acid synthesis: 120, 9
- Nucleotide interconversion: 71, 50
- Cell wall biosynthesis: 60, 33
- Glycolysis/gluconeogenesis: 32, 43
- Folate metabolism: 29, 29
- Xenobiotics metabolism: 27, 21
- Methionine and cysteine metabolism: 24, 29
- Pyruvate metabolism: 22, 36
- Pyrimidine synthesis: 22, 21
- Pentose and glucuronate interconversions: 20, 25
- Arginine and proline metabolism: 19, 25
- Starch and sucrose metabolism: 19, 12
- Ubiquinone and other terpenoid-quinone biosynthesis: 18, 1
- Peptide metabolism: 18, 3
- Pentose phosphate pathway: 17, 26
- Aminosugar metabolism: 17, 23
- Glycine, serine, alanine, and threonine metabolism: 17, 18
- Fructose and mannose metabolism: 16, 24
- Flavonoid, isoflavonoid, and polyphenol metabolism: 16, 12
- Purine catabolism: 14, 16
- Reactions with no subsystem: 14, 18
- NAD metabolism: 14, 17
- Vitamin B2 metabolism: 13, 16
- Pyrimidine catabolism: 12, 12
- Valine, leucine, and isoleucine metabolism: 12, 6
- Histidine metabolism: 12, 5
- Fatty acid oxidation: 11, 11
- Purine synthesis: 11, 11
- Phenylalanine metabolism: 11, 16
- CoA synthesis: 10, 11
- Vitamin B12 metabolism: 10, 0
- Thiamine metabolism: 10, 17
- Propanoate metabolism: 9, 17
- Terpenoid backbone biosynthesis: 9, 7
- Galactose metabolism: 9, 11
- Alanine and aspartate metabolism: 8, 8
- Miscellaneous: 8, 11
- Vitamin B6 metabolism: 7, 7
- Heme synthesis: 7, 1
- Squalene and cholesterol synthesis: 7, 14
- Tryptophan metabolism: 6, 6
- Glutamate metabolism: 6, 6
- Inositol phosphate metabolism: 6, 5
- Beta-alanine metabolism: 5, 10
- Lysine metabolism: 5, 4
- Butanoate metabolism: 5, 10
- Sulfur metabolism: 5, 10
- Glutathione metabolism: 5, 7
- Glyoxylate and dicarboxylate metabolism: 5, 5
- Urea cycle: 5, 5
- Nucleotide salvage pathway: 4, 8
- Nucleotide sugar metabolism: 4, 9
- Bile acid metabolism: 4, 8
- Tetrahydrobiopterin metabolism: 4, 4
- Cholesterol metabolism: 4, 3
- O-glycan degradation: 4, 1
- Vitamin A metabolism: 4, 6
- Tyrosine metabolism: 3, 8
- Ascorbate and aldarate metabolism: 3, 5
- Geraniol degradation: 3, 5
- Fatty acid biosynthesis: 3, 1
- Benzoate degradation: 2, 3
- Zeatin biosynthesis: 2, 2
- Toluene degradation: 2, 2
- Aminobenzoate degradation: 2, 2
- Plant polysaccharide degradation: 2, 2
- N-glycan degradation: 2, 1
- Biotin metabolism: 2, 5
- Atrazine degradation: 2, 4
- C5-branched dibasic acid metabolism: 2, 4
- tRNA Charging: 2, 1
- Lipopolysaccharide biosynthesis: 2, 3
- Histone phosphorylation: 2, 4
- Limonene and pinene degradation: 2, 2
- Unassigned: 2, 6
- Selenoamino acid metabolism: 2, 4
- ROS detoxification: 2, 2
- Taurine and hypotaurine metabolism: 2, 4
- Others: 2, 5
- Carbon fixation pathways in prokaryotes: 1, 1
- Steroid metabolism: 1, 1
- Sphingolipid metabolism: 1, 2
- Biosynthesis of siderophore group nonribosomal peptides: 1, 3
- Primary amine metabolism: 1, 3
- Citric acid cycle: 1, 2
- Cyanoamino acid metabolism: 1, 2
- Oxidative phosphorylation: 1, 2
- Lipoate metabolism: 1, 2
- CoA catabolism: 1, 1
- Bile acid synthesis: 1, 3